One subsystem of SRR9220240.asm1 (Gibbons-Lab/2021_microbiome_course_data), a genome-scale metabolic model of an organism or community that the file does not name: 22 reactions and 28 genes.
The model file names no subsystems; reactions are grouped by the subsystem or pathway that their identifiers have in BiGG, VMH, KEGG or MetaCyc, so a group may be only a fragment of its pathway.

- 2-Amino-4-hydroxy-6-(erythro-1,2,3-trihydroxypropyl)dihydropteridine triphosphate + 3 H2O → Dihydroneopterin + 2 H+ + 3 Phosphate in the cytosol. Alkaline phosphatase (Dihydroneopterin), encoded by k141_2020_165.
- GTP + 3 H2O → 2 5 Diamino 6 hydroxy 4 5 phosphoribosylamino pyrimidine + Formate + 2 H+ + Diphosphate in the cytosol. GTP cyclohydrolase II, encoded by k141_1250_435.
- ATP + GTP → AMP + Guanosine 3'-diphosphate 5'-triphosphate + H+ in the cytosol. ATP:GTP 3'-diphosphotransferase (EC 2.7.6.5), encoded by k141_409_26. Rhea 22088, 22089; KEGG R00429; MetaNetX MNXR100457.
- 4-Amino-5-hydroxymethyl-2-methylpyrimidine + ATP → 4-Amino-2-methyl-5-phosphomethylpyrimidine + ADP + H+ in the cytosol. Hydroxymethylpyrimidine kinase (ATP), encoded by k141_1087_149.
- 6-hydroxymethyl dihydropterin + ATP → 6-hydroxymethyl-dihydropterin pyrophosphate + AMP + H+ in the cytosol. 6-hydroxymethyl-dihydropterin pyrophosphokinase, encoded by k141_1278_165.
- ATP + H+ + Lipoate → Lipoyl-AMP + Diphosphate in the cytosol. Lipoate-ATP adenylate transferase, encoded by k141_1278_8.
- H2O + NMN → Phosphate + N Ribosylnicotinamide in the cytosol. Nicotinamide ribonucleotide phosphohydrolase, encoded by k141_1285_75.
- Phosphate + N Ribosylnicotinamide ⇌ Nicotinamide + Alpha-D-Ribose 1-phosphate + H+ in the cytosol. Purine-nucleoside phosphorylase, encoded by k141_1278_6.
- Nicotinate D-ribonucleoside + Phosphate ⇌ Nicotinate + Alpha-D-Ribose 1-phosphate + H+ in the cytosol. Nucleotide phosphatase, encoded by k141_1278_6.
- Beta-Alanine + ATP + (R)-Pantoate → AMP + (R)-Pantothenate + Diphosphate + H+ in the cytosol. Pantothenate synthase, encoded by k141_1278_157.
- D-4'-Phosphopantothenate + CTP + L-Cysteine → N-((R)-4-Phosphopantothenoyl)-L-cysteine + CMP + Diphosphate + H+ in the cytosol. Phosphopantothenate-cysteine ligase, encoded by k141_409_57.
- ATP + Pyridoxal → ADP + Pyridoxal 5'-phosphate + H+ in the cytosol. Pyridoxal kinase, encoded by k141_1087_149.
- 4-(1-D-Ribitylamino)-5-aminouracil + 3,4-dihydroxy-2-butanone 4-phosphate → 6,7-Dimethyl-8-(1-D-ribityl)lumazine + 2 H2O + Phosphate in the cytosol. Riboflavin synthase, encoded by k141_2020_133.
- Fe2+ + Staphyloferrin A ⇌ Iron bound extracellular staphyloferrin A in the extracellular space. Staphyloferrin A Mediated Iron Acquisition, encoded by k141_1086_141 and k141_1086_143 and k141_1250_417.
- Fe2+ + Staphyloferrin B ⇌ Iron bound extracellular staphyloferrin B in the extracellular space. Staphyloferrin B Mediated Iron Acquisition, encoded by k141_1086_141 and k141_1086_143 and k141_1250_417.
- 2 Superoxide anion + 2 H+ → Hydrogen peroxide + O2 in the cytosol. Superoxide dismutase, encoded by k141_1285_39.
- Hydrogen peroxide + Reduced thioredoxin → 2 H2O + Oxidized thioredoxin in the cytosol. Hydrogen peroxide reductase (thioredoxin) (EC 1.11.1.15, 1.11.1.16), encoded by k141_1086_124 or k141_505_258 or k141_510_17 or (k141_1086_124 and k141_510_17) or (k141_1506_6 and k141_2010_82) or (k141_2010_82 and k141_2020_47) or (k141_2010_82 and k141_510_17) or (k141_1086_123 and k141_1086_124 and k141_1506_6) or (k141_1086_123 and k141_1086_124 and k141_510_17). MetaNetX MNXR104815.
- ATP + L-Cysteine + 1-deoxy-D-xylulose 5-phosphate + L-Tyrosine → 4-Hydroxy-benzyl alcohol + 4-Methyl-5-(2-phosphoethyl)-thiazole + L-Alanine + AMP + CO2 + H2O + Diphosphate + H+ in the cytosol. Thiazole phosphate synthesis, encoded by k141_2010_136.
- 2 S-Adenosyl-L-methionine + Uroporphyrinogen III → 2 S-Adenosyl-L-homocysteine + Dihydrosirohydrochlorin + H+ in the cytosol. Uroporphyrinogen methyltransferase, encoded by k141_929_165.
- GcvH N6-(lipoyl)lysine + Glycine + H+ → CO2 + S-Aminomethyldihydrolipoylprotein (gcvH) in the cytosol. Glycine-cleavage complex, encoded by k141_1250_261 and k141_1250_262.
- S-Aminomethyldihydrolipoylprotein (gcvH) + 5,6,7,8-Tetrahydrofolate → Dihydrolipolprotein (gcvH) + 5,10-Methylenetetrahydrofolate + Ammonium in the cytosol. Glycine cleavage complex, encoded by k141_1250_262 and k141_1250_263.
- Dihydrolipolprotein (gcvH) + Nicotinamide adenine dinucleotide ⇌ GcvH N6-(lipoyl)lysine + H+ + Nicotinamide adenine dinucleotide - reduced in the cytosol. Glycine-cleavage complex, encoded by k141_1250_262 and k141_1278_139.

Subsystem: Cofactor and Prosthetic Group Metabolism